One subsystem of Latilactobacillus_sakei_ELA214391_testmultiplegenomes (TheMEMOLab/SalmonMicrobialGenomeAtlas_SMGA), a genome-scale metabolic model of Latilactobacillus sakei: 62 reactions and 7 genes.

reaction | equation | compartment | EC | gene rule | PMID
10-methyl-3-hydroxy-dodecanoyl-ACP hydro-lyase | 10-methyl-3-hydroxy-dodecanoyl-ACP => 10-methyl-trans-dodec-2-enoyl-ACP + H2O | cytosol | - | Latilactobacillus_sakei_ELA214391__testmultiplegenomes.RAST.CDS.879 or Latilactobacillus_sakei_ELA214391__testmultiplegenomes.RAST.CDS.886 | -
10-methyl-trans-dodec-2-enoyl-ACPNAD+ oxidoreductase (A-specific) | 10-methyl-trans-dodec-2-enoyl-ACP + H+ + NADH => 10-methyl-dodecanoyl-ACP + NAD+ | cytosol | - | Latilactobacillus_sakei_ELA214391__testmultiplegenomes.RAST.CDS.890 | -
11-methyl-3-hydroxy-dodecanoyl-ACP hydro-lyase | 11-methyl-3-hydroxy-dodecanoyl-ACP => 11-methyl-trans-dodec-2-enoyl-ACP + H2O | cytosol | - | Latilactobacillus_sakei_ELA214391__testmultiplegenomes.RAST.CDS.879 or Latilactobacillus_sakei_ELA214391__testmultiplegenomes.RAST.CDS.886 | -
11-methyl-trans-dodec-2-enoyl-ACPNAD+ oxidoreductase (A-specific) | 11-methyl-trans-dodec-2-enoyl-ACP + H+ + NADH => 11-methyl-dodecanoyl-ACP + NAD+ | cytosol | - | Latilactobacillus_sakei_ELA214391__testmultiplegenomes.RAST.CDS.890 | -
3-hydroxyacyl-[acyl-carrier-protein] dehydratase (n-C12:1) | (R)-3-hydroxy-cis-dodec-5-enoyl-[acyl-carrier protein] => H2O + trans-3-cis-5-dodecenoyl-[acyl-carrier protein] | cytosol | 4.2.1.61 | Latilactobacillus_sakei_ELA214391__testmultiplegenomes.RAST.CDS.879 or Latilactobacillus_sakei_ELA214391__testmultiplegenomes.RAST.CDS.886 | -
3-hydroxyacyl-[acyl-carrier-protein] dehydratase (n-C14:1) | (R)-3-hydroxy-cis-myristol-7-eoyl-[acyl-carrier protein] => H2O + trans-3-cis-7-myristoleoyl-[acyl-carrier protein] | cytosol | 4.2.1.61 | Latilactobacillus_sakei_ELA214391__testmultiplegenomes.RAST.CDS.879 or Latilactobacillus_sakei_ELA214391__testmultiplegenomes.RAST.CDS.886 | -
14-methyl-3-hydroxy-hexa-decanoyl-ACP hydro-lyase | 14-methyl-3-hydroxy-hexa-decanoyl-ACP => 14-methyl-trans-hexa-dec-2-enoyl-ACP + H2O | cytosol | - | Latilactobacillus_sakei_ELA214391__testmultiplegenomes.RAST.CDS.886 or Latilactobacillus_sakei_ELA214391__testmultiplegenomes.RAST.CDS.879 | -
14-methyl-trans-hexa-dec-2-enoyl-ACPNAD+ oxidoreductase (A-specific) | 14-methyl-trans-hexa-dec-2-enoyl-ACP + H+ + NADH => 14-methyl-hexa-decanoyl-ACP + NAD+ | cytosol | - | Latilactobacillus_sakei_ELA214391__testmultiplegenomes.RAST.CDS.890 | -
15-methyl-3-hydroxy-hexa-decanoyl-ACP hydro-lyase | 15-methyl-3-hydroxy-hexa-decanoyl-ACP => 15-methyl-trans-hexa-dec-2-enoyl-ACP + H2O | cytosol | - | Latilactobacillus_sakei_ELA214391__testmultiplegenomes.RAST.CDS.879 or Latilactobacillus_sakei_ELA214391__testmultiplegenomes.RAST.CDS.886 | -
15-methyl-trans-hexa-dec-2-enoyl-ACPNAD+ oxidoreductase (A-specific) | 15-methyl-trans-hexa-dec-2-enoyl-ACP + H+ + NADH => 15-methyl-hexa-decanoyl-ACP + NAD+ | cytosol | - | Latilactobacillus_sakei_ELA214391__testmultiplegenomes.RAST.CDS.890 | -
4-methyl-3-hydroxy-hexanoyl-ACP hydro-lyase | 4-methyl-3-hydroxy-hexanoyl-ACP => 4-methyl-trans-hex-2-enoyl-ACP + H2O | cytosol | - | Latilactobacillus_sakei_ELA214391__testmultiplegenomes.RAST.CDS.879 or Latilactobacillus_sakei_ELA214391__testmultiplegenomes.RAST.CDS.886 | -
4-methyl-trans-hex-2-enoyl-ACPNAD+ oxidoreductase (A-specific) | 4-methyl-trans-hex-2-enoyl-ACP + H+ + NADH => 4-methyl-hexanoyl-ACP + NAD+ | cytosol | - | Latilactobacillus_sakei_ELA214391__testmultiplegenomes.RAST.CDS.890 | -
5-methyl-3-hydroxy-hexanoyl-ACP hydro-lyase | 5-methyl-3-hydroxy-hexanoyl-ACP => 5-methyl-trans-hex-2-enoyl-ACP + H2O | cytosol | - | Latilactobacillus_sakei_ELA214391__testmultiplegenomes.RAST.CDS.886 or Latilactobacillus_sakei_ELA214391__testmultiplegenomes.RAST.CDS.879 | -
5-methyl-trans-hex-2-enoyl-ACPNAD+ oxidoreductase (A-specific) | 5-methyl-trans-hex-2-enoyl-ACP + H+ + NADH => 5-methyl-hexanoyl-ACP + NAD+ | cytosol | - | Latilactobacillus_sakei_ELA214391__testmultiplegenomes.RAST.CDS.890 | -
7-methyl-3-hydroxy-octanoyl-ACP hydro-lyase | 7-methyl-3-hydroxy-octanoyl-ACP => 7-methyl-trans-oct-2-enoyl-ACP + H2O | cytosol | - | Latilactobacillus_sakei_ELA214391__testmultiplegenomes.RAST.CDS.886 or Latilactobacillus_sakei_ELA214391__testmultiplegenomes.RAST.CDS.879 | -
7-methyl-trans-oct-2-enoyl-ACPNAD+ oxidoreductase (A-specific) | 7-methyl-trans-oct-2-enoyl-ACP + H+ + NADH => 7-methyl-octanoyl-ACP + NAD+ | cytosol | - | Latilactobacillus_sakei_ELA214391__testmultiplegenomes.RAST.CDS.890 | -
enoyl-[acyl-carrier-protein] reductase (NADH) (n-C10:0) | H+ + NADH + trans-Dec-2-enoyl-[acyl-carrier protein] => Decanoyl-ACP (n-C10:0ACP) + NAD+ | cytosol | 2.3.1.- | Latilactobacillus_sakei_ELA214391__testmultiplegenomes.RAST.CDS.890 | -
3-oxoacyl-[acyl-carrier-protein] synthase (n-C12:0) | Decanoyl-ACP (n-C10:0ACP) + H+ + Malonyl-[acyl-carrier protein] => 3-Oxododecanoyl-[acyl-carrier protein] + acyl carrier protein + CO2 | cytosol | 2.3.1.86 | Latilactobacillus_sakei_ELA214391__testmultiplegenomes.RAST.CDS.884 | -
3-oxoacyl-[acyl-carrier-protein] reductase (n-C12:0) | 3-Oxododecanoyl-[acyl-carrier protein] + H+ + NADPH <=> (R)-3-Hydroxydodecanoyl-[acyl-carrier protein] + NADP+ | cytosol | 1.1.1.100, 2.3.1.-, 2.3.1.85 | Latilactobacillus_sakei_ELA214391__testmultiplegenomes.RAST.CDS.883 | -
3-hydroxyacyl-[acyl-carrier-protein] dehydratase (n-C12:0) | (R)-3-Hydroxydodecanoyl-[acyl-carrier protein] => H2O + trans-Dodec-2-enoyl-[acyl-carrier protein] | cytosol | 2.3.1.-, 2.3.1.85, 2.3.1.86 | Latilactobacillus_sakei_ELA214391__testmultiplegenomes.RAST.CDS.879 or Latilactobacillus_sakei_ELA214391__testmultiplegenomes.RAST.CDS.886 | -
enoyl-[acyl-carrier-protein] reductase (NADH) (n-C12:0) | H+ + NADH + trans-Dodec-2-enoyl-[acyl-carrier protein] => Dodecanoyl-ACP (n-C12:0ACP) + NAD+ | cytosol | 2.3.1.- | Latilactobacillus_sakei_ELA214391__testmultiplegenomes.RAST.CDS.890 | -
3-oxoacyl-[acyl-carrier-protein] synthase (n-C14:0) | Dodecanoyl-ACP (n-C12:0ACP) + H+ + Malonyl-[acyl-carrier protein] => 3-Oxotetradecanoyl-[acyl-carrier protein] + acyl carrier protein + CO2 | cytosol | 2.3.1.86 | Latilactobacillus_sakei_ELA214391__testmultiplegenomes.RAST.CDS.884 | -
3-oxoacyl-[acyl-carrier-protein] reductase (n-C14:0) | 3-Oxotetradecanoyl-[acyl-carrier protein] + H+ + NADPH <=> (R)-3-Hydroxytetradecanoyl-[acyl-carrier protein] + NADP+ | cytosol | 1.1.1.100, 2.3.1.-, 2.3.1.85 | Latilactobacillus_sakei_ELA214391__testmultiplegenomes.RAST.CDS.883 | -
acyl-[acyl-carrier-protein] synthetase  (n-C14:1) | acyl carrier protein + ATP + tetradecenoate (n-C14:1) => AMP + Diphosphate + cis-tetradec-7-enoyl-[acyl-carrier protein] (n-C14:1) | cytosol | 6.2.1.20 | Latilactobacillus_sakei_ELA214391__testmultiplegenomes.RAST.CDS.768 or Latilactobacillus_sakei_ELA214391__testmultiplegenomes.RAST.CDS.881 | -
acyl-[acyl-carrier-protein] synthetase  (n-C16:1) | acyl carrier protein + ATP + Hexadecenoate (n-C16:1) => AMP + cis-hexadec-9-enoyl-[acyl-carrier protein] (n-C16:1) + Diphosphate | cytosol | - | Latilactobacillus_sakei_ELA214391__testmultiplegenomes.RAST.CDS.768 or Latilactobacillus_sakei_ELA214391__testmultiplegenomes.RAST.CDS.881 | -
acyl-[acyl-carrier-protein] synthetase  (n-C12:0) | acyl carrier protein + ATP + laurate => AMP + Dodecanoyl-ACP (n-C12:0ACP) + Diphosphate | cytosol | 6.2.1. | Latilactobacillus_sakei_ELA214391__testmultiplegenomes.RAST.CDS.768 or Latilactobacillus_sakei_ELA214391__testmultiplegenomes.RAST.CDS.881 | -
acyl-[acyl-carrier-protein] synthetase  (n-C10:0) | acyl carrier protein + ATP + Decanoate (n-C10:0) => AMP + Decanoyl-ACP (n-C10:0ACP) + Diphosphate | cytosol | 6.2.1.20 | Latilactobacillus_sakei_ELA214391__testmultiplegenomes.RAST.CDS.768 or Latilactobacillus_sakei_ELA214391__testmultiplegenomes.RAST.CDS.881 | -
10-methyl-trans-undec-2-enoyl-ACPNAD+ oxidoreductase (A-specific) | 10-methyl-trans-undec-2-enoyl-ACP + H+ + NADH => 10-methyl-undecanoyl-ACP + NAD+ | cytosol | - | Latilactobacillus_sakei_ELA214391__testmultiplegenomes.RAST.CDS.890 | -
12-methyl-trans-tridec-2-enoyl-ACPNAD+ oxidoreductase (A-specific) | 12-methyl-trans-tridec-2-enoyl-ACP + H+ + NADH => 12-methyl-tridecanoyl-ACP + NAD+ | cytosol | - | Latilactobacillus_sakei_ELA214391__testmultiplegenomes.RAST.CDS.890 | -
12-methyl-trans-tetra-dec-2-enoyl-ACPNAD+ oxidoreductase (A-specific) | 12-methyl-trans-tetra-dec-2-enoyl-ACP + H+ + NADH => 12-methyl-tetra-decanoyl-ACP + NAD+ | cytosol | - | Latilactobacillus_sakei_ELA214391__testmultiplegenomes.RAST.CDS.890 | -
13-methyl-trans-tetra-dec-2-enoyl-ACPNAD+ oxidoreductase (A-specific) | 13-methyl-trans-tetra-dec-2-enoyl-ACP + H+ + NADH => 13-methyl-tetra-decanoyl-ACP + NAD+ | cytosol | - | Latilactobacillus_sakei_ELA214391__testmultiplegenomes.RAST.CDS.890 | -
enoyl-[acyl-carrier-protein] reductase (NADH) (n-C14:0) | H+ + NADH + trans-Tetradec-2-enoyl-[acyl-carrier protein] => Myristoyl-ACP (n-C14:0ACP) + NAD+ | cytosol | 2.3.1.- | Latilactobacillus_sakei_ELA214391__testmultiplegenomes.RAST.CDS.890 | -
3-oxoacyl-[acyl-carrier-protein] synthase (n-C16:0) | H+ + Malonyl-[acyl-carrier protein] + Myristoyl-ACP (n-C14:0ACP) => 3-Oxohexadecanoyl-[acyl-carrier protein] + acyl carrier protein + CO2 | cytosol | 2.3.1.86 | Latilactobacillus_sakei_ELA214391__testmultiplegenomes.RAST.CDS.884 | -
3-oxoacyl-[acyl-carrier-protein] reductase (n-C16:0) | 3-Oxohexadecanoyl-[acyl-carrier protein] + H+ + NADPH <=> R-3-hydroxypalmitoyl-[acyl-carrier protein] + NADP+ | cytosol | 1.1.1.100, 2.3.1.-, 2.3.1.85 | Latilactobacillus_sakei_ELA214391__testmultiplegenomes.RAST.CDS.883 | -
3-hydroxyacyl-[acyl-carrier-protein] dehydratase (n-C16:0) | R-3-hydroxypalmitoyl-[acyl-carrier protein] => H2O + trans-Hexadec-2-enoyl-[acyl-carrier protein] | cytosol | 2.3.1.-, 2.3.1.85, 2.3.1.86 | Latilactobacillus_sakei_ELA214391__testmultiplegenomes.RAST.CDS.886 or Latilactobacillus_sakei_ELA214391__testmultiplegenomes.RAST.CDS.879 | -
enoyl-[acyl-carrier-protein] reductase (NADH) (n-C16:0) | H+ + NADH + trans-Hexadec-2-enoyl-[acyl-carrier protein] => NAD+ + Palmitoyl-ACP (n-C16:0ACP) | cytosol | 1.3.1.9 | Latilactobacillus_sakei_ELA214391__testmultiplegenomes.RAST.CDS.890 | -
3-oxoacyl-[acyl-carrier-protein] synthase (n-C18:0) | H+ + Malonyl-[acyl-carrier protein] + Palmitoyl-ACP (n-C16:0ACP) => 3-Oxooctadecanoyl-[acyl-carrier protein] + acyl carrier protein + CO2 | cytosol | 2.3.1.41 | Latilactobacillus_sakei_ELA214391__testmultiplegenomes.RAST.CDS.884 | -
3-oxoacyl-[acyl-carrier-protein] reductase (n-C18:0) | 3-Oxooctadecanoyl-[acyl-carrier protein] + H+ + NADPH <=> (R)-3-Hydroxyoctadecanoyl-[acyl-carrier protein] + NADP+ | cytosol | 1.1.1.100 | Latilactobacillus_sakei_ELA214391__testmultiplegenomes.RAST.CDS.883 | -
3-hydroxyacyl-[acyl-carrier-protein] dehydratase (n-C18:0) | (R)-3-Hydroxyoctadecanoyl-[acyl-carrier protein] => H2O + trans-octadec-2-enoyl-[acyl-carrier protein] | cytosol | 2.3.1.-, 4.2.1.-, 4.2.1.61 | Latilactobacillus_sakei_ELA214391__testmultiplegenomes.RAST.CDS.886 or Latilactobacillus_sakei_ELA214391__testmultiplegenomes.RAST.CDS.879 | -
enoyl-[acyl-carrier-protein] reductase (NADH) (n-C18:0) | H+ + NADH + trans-octadec-2-enoyl-[acyl-carrier protein] => NAD+ + Octadecanoyl-ACP (n-C18:0ACP) | cytosol | 1.3.1.9 | Latilactobacillus_sakei_ELA214391__testmultiplegenomes.RAST.CDS.890 | -
14-methyl-trans-pentadec-2-enoyl-ACPNAD+ oxidoreductase (A-specific) | 14-methyl-trans-pentadec-2-enoyl-ACP + H+ + NADH => 14-methyl-pentadecanoyl-ACP + NAD+ | cytosol | - | Latilactobacillus_sakei_ELA214391__testmultiplegenomes.RAST.CDS.890 | -
4-methyl-trans-pent-2-enoyl-ACPNAD+ oxidoreductase (A-specific) | 4-methyl-trans-pent-2-enoyl-ACP + H+ + NADH => 4-methyl-pentanoyl-ACP + NAD+ | cytosol | - | Latilactobacillus_sakei_ELA214391__testmultiplegenomes.RAST.CDS.890 | -
6-methyl-trans-hept-2-enoyl-ACPNAD+ oxidoreductase (A-specific) | 6-methyl-trans-hept-2-enoyl-ACP + H+ + NADH => 6-methyl-heptanoyl-ACP + NAD+ | cytosol | - | Latilactobacillus_sakei_ELA214391__testmultiplegenomes.RAST.CDS.890 | -
6-methyl-trans-oct-2-enoyl-ACPNAD+ oxidoreductase (A-specific) | 6-methyl-trans-oct-2-enoyl-ACP + H+ + NADH => 6-methyl-octanoyl-ACP + NAD+ | cytosol | - | Latilactobacillus_sakei_ELA214391__testmultiplegenomes.RAST.CDS.890 | -
8-methyl-trans-dec-2-enoyl-ACPNAD+ oxidoreductase (A-specific) | 8-methyl-trans-dec-2-enoyl-ACP + H+ + NADH => 8-methyl-decanoyl-ACP + NAD+ | cytosol | - | Latilactobacillus_sakei_ELA214391__testmultiplegenomes.RAST.CDS.890 | -
8-methyl-trans-non-2-enoyl-ACPNAD+ oxidoreductase (A-specific) | 8-methyl-trans-non-2-enoyl-ACP + H+ + NADH => 8-methyl-nonanoyl-ACP + NAD+ | cytosol | - | Latilactobacillus_sakei_ELA214391__testmultiplegenomes.RAST.CDS.890 | -
9-methyl-trans-dec-2-enoyl-ACPNAD+ oxidoreductase (A-specific) | 9-methyl-trans-dec-2-enoyl-ACP + H+ + NADH => 9-methyl-decanoyl-ACP + NAD+ | cytosol | - | Latilactobacillus_sakei_ELA214391__testmultiplegenomes.RAST.CDS.890 | -
Fatty-Acid- Coenzyme A Ligase (Tetradecanoate) | ATP + CoA + tetradecanoate (n-C14:0) => AMP + Diphosphate + Tetradecanoyl-CoA (n-C14:0CoA) | cytosol | - | - | -
beta-ketoacyl-ACP synthase | Acetyl-ACP + H+ + Malonyl-[acyl-carrier protein] => acyl carrier protein + Acetoacetyl-ACP + CO2 | cytosol | 2.3.1.-, 2.3.1.179, 2.3.1.180 | Latilactobacillus_sakei_ELA214391__testmultiplegenomes.RAST.CDS.884 | -
3-oxoacyl-[acyl-carrier-protein] reductase (n-C4:0) | Acetoacetyl-ACP + H+ + NADPH <=> (3R)-3-Hydroxyacyl-[acyl-carrier protein] + NADP+ | cytosol | 1.1.1.100 | Latilactobacillus_sakei_ELA214391__testmultiplegenomes.RAST.CDS.883 | -
3-hydroxyacyl-[acyl-carrier-protein] dehydratase (n-C4:0) | (3R)-3-Hydroxyacyl-[acyl-carrier protein] => But-2-enoyl-[acyl-carrier protein] + H2O | cytosol | 4.2.1.58 | Latilactobacillus_sakei_ELA214391__testmultiplegenomes.RAST.CDS.879 or Latilactobacillus_sakei_ELA214391__testmultiplegenomes.RAST.CDS.886 | -
enoyl-[acyl-carrier-protein] reductase (NADH) (n-C4:0) | But-2-enoyl-[acyl-carrier protein] + H+ + NADH => Butyryl-ACP (n-C4:0ACP) + NAD+ | cytosol | 2.3.1.- | Latilactobacillus_sakei_ELA214391__testmultiplegenomes.RAST.CDS.890 | -
3-oxoacyl-[acyl-carrier-protein] synthase (n-C6:0) | Butyryl-ACP (n-C4:0ACP) + H+ + Malonyl-[acyl-carrier protein] => 3-Oxohexanoyl-[acyl-carrier protein] + acyl carrier protein + CO2 | cytosol | 2.3.1.86 | Latilactobacillus_sakei_ELA214391__testmultiplegenomes.RAST.CDS.884 | -
3-oxoacyl-[acyl-carrier-protein] reductase (n-C6:0) | 3-Oxohexanoyl-[acyl-carrier protein] + H+ + NADPH <=> (R)-3-Hydroxyhexanoyl-[acyl-carrier protein] + NADP+ | cytosol | 1.1.1.100, 2.3.1.-, 2.3.1.85 | Latilactobacillus_sakei_ELA214391__testmultiplegenomes.RAST.CDS.883 | -
3-hydroxyacyl-[acyl-carrier-protein] dehydratase (n-C6:0) | (R)-3-Hydroxyhexanoyl-[acyl-carrier protein] => H2O + trans-Hex-2-enoyl-[acyl-carrier protein] | cytosol | 2.3.1.-, 2.3.1.85, 2.3.1.86 | Latilactobacillus_sakei_ELA214391__testmultiplegenomes.RAST.CDS.886 or Latilactobacillus_sakei_ELA214391__testmultiplegenomes.RAST.CDS.879 | -
enoyl-[acyl-carrier-protein] reductase (NADH) (n-C6:0) | H+ + NADH + trans-Hex-2-enoyl-[acyl-carrier protein] => Hexanoyl-ACP (n-C6:0ACP) + NAD+ | cytosol | 2.3.1.- | Latilactobacillus_sakei_ELA214391__testmultiplegenomes.RAST.CDS.890 | -
3-oxoacyl-[acyl-carrier-protein] synthase (n-C8:0) | H+ + Hexanoyl-ACP (n-C6:0ACP) + Malonyl-[acyl-carrier protein] => 3-Oxooctanoyl-[acyl-carrier protein] + acyl carrier protein + CO2 | cytosol | 2.3.1.86 | Latilactobacillus_sakei_ELA214391__testmultiplegenomes.RAST.CDS.884 | -
3-oxoacyl-[acyl-carrier-protein] reductase (n-C8:0) | 3-Oxooctanoyl-[acyl-carrier protein] + H+ + NADPH <=> (R)-3-Hydroxyoctanoyl-[acyl-carrier protein] + NADP+ | cytosol | 1.1.1.100, 2.3.1.-, 2.3.1.85 | Latilactobacillus_sakei_ELA214391__testmultiplegenomes.RAST.CDS.883 | -
3-hydroxyacyl-[acyl-carrier-protein] dehydratase (n-C8:0) | (R)-3-Hydroxyoctanoyl-[acyl-carrier protein] => H2O + trans-Oct-2-enoyl-[acyl-carrier protein] | cytosol | 2.3.1.-, 2.3.1.85, 2.3.1.86 | Latilactobacillus_sakei_ELA214391__testmultiplegenomes.RAST.CDS.886 or Latilactobacillus_sakei_ELA214391__testmultiplegenomes.RAST.CDS.879 | -
enoyl-[acyl-carrier-protein] reductase (NADH) (n-C8:0) | H+ + NADH + trans-Oct-2-enoyl-[acyl-carrier protein] => NAD+ + Octanoyl-ACP (n-C8:0ACP) | cytosol | 2.3.1.- | Latilactobacillus_sakei_ELA214391__testmultiplegenomes.RAST.CDS.890 | -
3-oxoacyl-[acyl-carrier-protein] synthase (n-C10:0) | H+ + Malonyl-[acyl-carrier protein] + Octanoyl-ACP (n-C8:0ACP) => 3-Oxodecanoyl-[acyl-carrier protein] + acyl carrier protein + CO2 | cytosol | 2.3.1.86 | Latilactobacillus_sakei_ELA214391__testmultiplegenomes.RAST.CDS.884 | -
3-oxoacyl-[acyl-carrier-protein] reductase (n-C10:0) | 3-Oxodecanoyl-[acyl-carrier protein] + H+ + NADPH <=> (R)-3-Hydroxydecanoyl-[acyl-carrier protein] + NADP+ | cytosol | 1.1.1.100, 2.3.1.-, 2.3.1.85 | Latilactobacillus_sakei_ELA214391__testmultiplegenomes.RAST.CDS.883 | -

Subsystem: Fatty acid synthesis